pfal_T (Chenmengpin/computational-biology): Phospholipid Metabolism
Organism: Plasmodium falciparum 3D7
38 reactions and 17 genes.

reaction | equation | compartment | EC | gene rule | PMID
phosphatidylcholine phospholipase C (C16:0, C16:0) | H2O + phosphatidylcholine(plasmodium,C16:0,C16:0) => Cholinephosphate + diacylglycerol(plasmodium,C16:0,C16:0) + H+ | cytosol | - | PI-PLC | -
phosphatidylcholine phospholipase C (C16:0, C18:1) | H2O + phosphatidylcholine(plasmodium,C16:0,C18:1) => Cholinephosphate + diacylglycerol(plasmodium,C16:0,C18:1) + H+ | cytosol | - | PI-PLC | -
phosphatidylcholine phospholipase C (C16:0, C18:2) | H2O + phosphatidylcholine(plasmodium,C16:0,C18:2) => Cholinephosphate + diacylglycerol(plasmodium,C16:0,C18:2) + H+ | cytosol | - | PI-PLC | -
phosphatidylcholine phospholipase C (C18:1, C18:1) | H2O + phosphatidylcholine(plasmodium,C18:1,C18:1) => Cholinephosphate + diacylglycerol(plasmodium,C18:1,C18:1) + H+ | cytosol | - | PI-PLC | -
phosphatidylcholine phospholipase C (C18:1, C18:2) | H2O + phosphatidylcholine(plasmodium,C18:1,C18:2) => Cholinephosphate + diacylglycerol(plasmodium,C18:1,C18:2) + H+ | cytosol | - | PI-PLC | -
phosphatidylcholine phospholipase C (C18:2, C18:2) | H2O + phosphatidylcholine(plasmodium,C18:2,C18:2) => Cholinephosphate + diacylglycerol(plasmodium,C18:2,C18:2) + H+ | cytosol | - | PI-PLC | -
phosphatidylethanolamine phospholipase C (C16:0, C16:0) | H2O + phosphatidylethanolamine(plasmodium,C16:0,C16:0) => diacylglycerol(plasmodium,C16:0,C16:0) + Ethanolaminephosphate + H+ | cytosol | - | PI-PLC | -
phosphatidylethanolamine phospholipase C (C16:0, C18:1) | H2O + phosphatidylethanolamine(plasmodium,C16:0,C18:1) => diacylglycerol(plasmodium,C16:0,C18:1) + Ethanolaminephosphate + H+ | cytosol | - | PI-PLC | -
phosphatidylethanolamine phospholipase C (C16:0, C18:2) | H2O + phosphatidylethanolamine(plasmodium,C16:0,C18:2) => diacylglycerol(plasmodium,C16:0,C18:2) + Ethanolaminephosphate + H+ | cytosol | - | PI-PLC | -
phosphatidylethanolamine phospholipase C (C18:1, C18:1) | H2O + phosphatidylethanolamine(plasmodium,C18:1,C18:1) => diacylglycerol(plasmodium,C18:1,C18:1) + Ethanolaminephosphate + H+ | cytosol | - | PI-PLC | -
phosphatidylethanolamine phospholipase C (C18:1, C18:2) | H2O + phosphatidylethanolamine(plasmodium,C18:1,C18:2) => diacylglycerol(plasmodium,C18:1,C18:2) + Ethanolaminephosphate + H+ | cytosol | - | PI-PLC | -
phosphatidylethanolamine phospholipase C (C18:2, C18:2) | H2O + phosphatidylethanolamine(plasmodium,C18:2,C18:2) => diacylglycerol(plasmodium,C18:2,C18:2) + Ethanolaminephosphate + H+ | cytosol | - | PI-PLC | -
phospholipase A2 (C16:0,C16:0) | H2O + phosphatidylethanolamine(plasmodium,C16:0,C16:0) => H+ + Hexadecanoate(n-C16:0) + lysophosphatidylethanolamine(plasmodium,C16:0) | cytosol | - | PATPL1 or PNPLA2 or PNPLA4 | -
lysophospholipase (lysophosphatidylethanolamine, C16:0) | H2O + lysophosphatidylethanolamine(plasmodium,C16:0) => sn-Glycero-3-phosphoethanolamine + H+ + Hexadecanoate(n-C16:0) | cytosol | - | PF3D7_0102400 or LPL20 or XL1 or LPL1 or LPL3 or GEXP08 or PF3D7_1038900 or PF3D7_0937200 or PF3D7_0936700 or PF3D7_1252600 or PF3D7_1401500 or PARE | -
Glycerophosphodiester phosphodiesterase (Glycerophosphoethanolamine) | sn-Glycero-3-phosphoethanolamine + H2O => Ethanolamine + Glycerol3-phosphate + H+ | cytosol | 3.1.4.2, 3.1.4.46 | GDPD | -
phospholipase A2 (C16:0,C18:1) | H2O + phosphatidylethanolamine(plasmodium,C16:0,C18:1) => H+ + lysophosphatidylethanolamine(plasmodium,C16:0) + octadecenoate(n-C18:1) | cytosol | - | PATPL1 or PNPLA2 or PNPLA4 | -
phospholipase A2 (C16:0,C18:2) | H2O + phosphatidylethanolamine(plasmodium,C16:0,C18:2) => H+ + linoleicacid(allcisC18:2)n-6 + lysophosphatidylethanolamine(plasmodium,C16:0) | cytosol | - | PATPL1 or PNPLA2 or PNPLA4 | -
phospholipase A2 (C18:1,C18:1) | H2O + phosphatidylethanolamine(plasmodium,C18:1,C18:1) => H+ + lysophosphatidylethanolamine(plasmodium,C18:1) + octadecenoate(n-C18:1) | cytosol | - | PATPL1 or PNPLA2 or PNPLA4 | -
lysophospholipase (lysophosphatidylethanolamine, C18:1) | H2O + lysophosphatidylethanolamine(plasmodium,C18:1) => sn-Glycero-3-phosphoethanolamine + H+ + octadecenoate(n-C18:1) | cytosol | - | PF3D7_0102400 or LPL20 or XL1 or LPL1 or LPL3 or GEXP08 or PF3D7_1038900 or PF3D7_0937200 or PF3D7_0936700 or PF3D7_1252600 or PF3D7_1401500 or PARE | -
phospholipase A2 (C18:1,C18:2) | H2O + phosphatidylethanolamine(plasmodium,C18:1,C18:2) => H+ + linoleicacid(allcisC18:2)n-6 + lysophosphatidylethanolamine(plasmodium,C18:1) | cytosol | - | PATPL1 or PNPLA2 or PNPLA4 | -
phospholipase A2 (C18:2,C18:2) | H2O + phosphatidylethanolamine(plasmodium,C18:2,C18:2) => H+ + linoleicacid(allcisC18:2)n-6 + lysophosphatidylethanolamine(plasmodium,C18:2) | cytosol | - | PATPL1 or PNPLA2 or PNPLA4 | -
lysophospholipase (lysophosphatidylethanolamine, C18:2) | H2O + lysophosphatidylethanolamine(plasmodium,C18:2) => sn-Glycero-3-phosphoethanolamine + H+ + linoleicacid(allcisC18:2)n-6 | cytosol | - | PF3D7_0102400 or LPL20 or XL1 or LPL1 or LPL3 or GEXP08 or PF3D7_1038900 or PF3D7_0937200 or PF3D7_0936700 or PF3D7_1252600 or PF3D7_1401500 or PARE | -
phospholipase A2 (C16:0,C16:0) | H2O + phosphatidylcholine(plasmodium,C16:0,C16:0) => H+ + Hexadecanoate(n-C16:0) + lysophosphatidylcholine(plasmodium,C16:0) | cytosol | - | PATPL1 or PNPLA2 or PNPLA4 | -
lysophospholipase (lysophosphatidylcholine,  C16:0) | H2O + lysophosphatidylcholine(plasmodium,C16:0) => sn-Glycero-3-phosphocholine + H+ + Hexadecanoate(n-C16:0) | cytosol | - | PF3D7_0102400 or LPL20 or XL1 or LPL1 or LPL3 or GEXP08 or PF3D7_1038900 or PF3D7_0937200 or PF3D7_0936700 or PF3D7_1252600 or PF3D7_1401500 or PARE | -
Glycerophosphodiester phosphodiesterase (Glycerophosphocholine) | sn-Glycero-3-phosphocholine + H2O => Choline + Glycerol3-phosphate + H+ | cytosol | 3.1.4.2, 3.1.4.46 | GDPD | -
phospholipase A2 (C16:0,C18:1) | H2O + phosphatidylcholine(plasmodium,C16:0,C18:1) => H+ + lysophosphatidylcholine(plasmodium,C16:0) + octadecenoate(n-C18:1) | cytosol | - | PATPL1 or PNPLA2 or PNPLA4 | -
phospholipase A2 (C16:0,C18:2) | H2O + phosphatidylcholine(plasmodium,C16:0,C18:2) => H+ + linoleicacid(allcisC18:2)n-6 + lysophosphatidylcholine(plasmodium,C16:0) | cytosol | - | PATPL1 or PNPLA2 or PNPLA4 | -
phospholipase A2 (C18:1,C18:1) | H2O + phosphatidylcholine(plasmodium,C18:1,C18:1) => H+ + lysophosphatidylcholine(plasmodium,C18:1) + octadecenoate(n-C18:1) | cytosol | - | PATPL1 or PNPLA2 or PNPLA4 | -
lysophospholipase (C18:1) | H2O + lysophosphatidylcholine(plasmodium,C18:1) => sn-Glycero-3-phosphocholine + H+ + octadecenoate(n-C18:1) | cytosol | - | PF3D7_0102400 or LPL20 or XL1 or LPL1 or LPL3 or GEXP08 or PF3D7_1038900 or PF3D7_0937200 or PF3D7_0936700 or PF3D7_1252600 or PF3D7_1401500 or PARE | -
phospholipase A2 (C18:1,C18:2) | H2O + phosphatidylcholine(plasmodium,C18:1,C18:2) => H+ + linoleicacid(allcisC18:2)n-6 + lysophosphatidylcholine(plasmodium,C18:1) | cytosol | - | PATPL1 or PNPLA2 or PNPLA4 | -
phospholipase A2 (C18:2,C18:2) | H2O + phosphatidylcholine(plasmodium,C18:2,C18:2) => H+ + linoleicacid(allcisC18:2)n-6 + lysophosphatidylcholine(plasmodium,C18:2) | cytosol | - | PATPL1 or PNPLA2 or PNPLA4 | -
lysophospholipase (C18:w) | H2O + lysophosphatidylcholine(plasmodium,C18:2) => sn-Glycero-3-phosphocholine + H+ + linoleicacid(allcisC18:2)n-6 | cytosol | - | PF3D7_0102400 or LPL20 or XL1 or LPL1 or LPL3 or GEXP08 or PF3D7_1038900 or PF3D7_0937200 or PF3D7_0936700 or PF3D7_1252600 or PF3D7_1401500 or PARE | -
phospholipase A2 (C16:0,C20:4) | phosphatidylcholine(plasmodium,C16:0,C20:4) + H2O => arachidonicacid + H+ + lysophosphatidylcholine(plasmodium,C16:0) | cytosol | - | PATPL1 or PNPLA2 or PNPLA4 | -
phospholipase A2 (C16:0,C20:4) | phosphatidylcholine(plasmodium,C16:0,C20:4) + H2O => H+ + Hexadecanoate(n-C16:0) + lysophosphatidylcholine(plasmodium,C20:4) | cytosol | - | PATPL1 or PNPLA2 or PNPLA4 | -
lysophospholipase (C20:4) | H2O + lysophosphatidylcholine(plasmodium,C20:4) => arachidonicacid + sn-Glycero-3-phosphocholine + H+ | cytosol | - | PF3D7_0102400 or LPL20 or XL1 or LPL1 or LPL3 or GEXP08 or PF3D7_1038900 or PF3D7_0937200 or PF3D7_0936700 or PF3D7_1252600 or PF3D7_1401500 or PARE | -
phospholipase A2 (C20:4,C20:4) | phosphatidylethanolamine(plasmodium,C20:4,C20:4) + H2O => arachidonicacid + H+ + lysophosphatidylethanolamine(plasmodium,C20:4) | cytosol | - | PATPL1 or PNPLA2 or PNPLA4 | -
lysophospholipase (lysophosphatidylethanolamine, C20:4) | H2O + lysophosphatidylethanolamine(plasmodium,C20:4) => arachidonicacid + sn-Glycero-3-phosphoethanolamine + H+ | cytosol | - | PF3D7_0102400 or LPL20 or XL1 or LPL1 or LPL3 or GEXP08 or PF3D7_1038900 or PF3D7_0937200 or PF3D7_0936700 or PF3D7_1252600 or PF3D7_1401500 or PARE | -
glycerophosphodiester phosphodiesterase (Glycerophosphoglycerol) | Glycerophosphoglycerol + H2O => Glycerol + Glycerol3-phosphate + H+ | cytosol | 3.1.4.46 | GDPD | -

Genes: GDPD, PF3D7_0102400, LPL20, XL1, LPL1, LPL3, GEXP08, PF3D7_1038900, PF3D7_0937200, PF3D7_0936700, PF3D7_1252600, PF3D7_1401500, PARE, PI-PLC, PATPL1, PNPLA2, PNPLA4